A KEGG organism pathway
Organism: Nicotiana tomentosiformis (Eukaryotes > Plants > Eudicots > Nightshade family) (part 11 of 12)
Derived from the reference map by orthology, which does not show that the pathway is active here.

Further reactions:
NORint <=> NOR2 antigen. UDP-D-galactose + NORint <=> UDP + NOR2 antigen (R11377, EC 2.4.1.228). Catalysed by lactosylceramide 4-alpha-galactosyltransferase: 104105601, 104115402.
GM2 <=> GM1. GM1 + H2O <=> GM2 + D-Galactose (R06010, EC 3.2.1.23). Catalysed by beta-galactosidase: 104114898.
GM3 <=> GM2. GM2 + H2O <=> GM3 + N-Acetyl-D-galactosamine (R06004, EC 3.2.1.52). Catalysed by hexosaminidase: 104097975, 104106462, 104121268.
Pectate <=> D-Galacturonate. Pectate + H2O <=> D-Galacturonate + Pectate (R01982, EC 3.2.1.15, 3.2.1.67). Catalysed by polygalacturonase: 104085376, 104085539, 104087465, 104089507, 104089628, 104090438, 104091911, 104093923, 104097152, 104097313, 104099764, 104099928, 104100682, 104101546, 104101600, 104106678, 104107168, 104108070, 104108071, 104111806, 104114457; galacturan 1,4-alpha-galacturonidase: 104084437, 104087111, 104092493, 104093262, 104094997, 104096347, 104105794, 104109210, 104110665.
Pectate <=> 4-(4-Deoxy-alpha-D-gluc-4-enuronosyl)-D-galacturonate. Pectate <=> 4-(4-Deoxy-alpha-D-gluc-4-enuronosyl)-D-galacturonate + Pectate (R02361, EC 4.2.2.2). Catalysed by pectate lyase: 104084748, 104085380, 104085382, 104087948, 104090205, 104090523, 104094074, 104094564, 104094566, 104094786, 104094914, 104095397, 104095398, 104099437, 104103534, 104107545, 104108263, 104109833, 104111984, 104113984, 104115571, 104116004, 104117707, 104117830, 104119236, 104121067.
Phosphatidylethanolamine <=> Phosphatidate. Phosphatidylethanolamine + H2O <=> Ethanolamine + Phosphatidate (R02051, EC 3.1.4.4). Catalysed by phospholipase D1/2: 104089914, 104091055, 104093145, 104095351, 104096027, 104097890, 104098264, 104099166, 104106503, 104107587, 104111801, 104111943, 104114692, 104116520, 104117916; phospholipase D3/4: 104096100.
Phosphatidylethanolamine <=> Phosphatidylserine. Phosphatidylethanolamine + L-Serine <=> Phosphatidylserine + Ethanolamine (R07376, EC 2.7.8.29). Catalysed by phosphatidylserine synthase 2: 104110642, 104113662.
CDP-diacylglycerol <=> Phosphatidylglycerophosphate. CDP-diacylglycerol + sn-Glycerol 3-phosphate <=> CMP + Phosphatidylglycerophosphate (R01801, EC 2.7.8.5). Catalysed by CDP-diacylglycerol---glycerol-3-phosphate 3-phosphatidyltransferase: 104090586, 104111559.
Phosphatidylglycerophosphate <=> Phosphatidylglycerol. Phosphatidylglycerophosphate + H2O <=> Phosphatidylglycerol + Orthophosphate (R02029, EC 3.1.3.27). Catalysed by phosphatidylglycerophosphatase: 104094088, 104097994.
CDP-diacylglycerol + Phosphatidylglycerol <=> Cardiolipin. Phosphatidylglycerol + CDP-diacylglycerol <=> Cardiolipin + CMP (R02030, EC 2.7.8.41). Catalysed by cardiolipin synthase (CMP-forming): 104091638.
D-Glucose 6-phosphate <=> D-Glucose. ATP + D-Glucose <=> ADP + D-Glucose 6-phosphate (R00299, EC 2.7.1.1). Catalysed by hexokinase: 104097075, 104100202, 104100898, 104113874, 104114026, 104117042.
D-Glucose 6-phosphate <=> D-Fructose 6-phosphate (R00771, EC 5.3.1.9). Catalysed by glucose-6-phosphate isomerase: 104086554, 104094583.
D-Glucose 6-phosphate <=> 1D-myo-Inositol 3-phosphate (R07324, EC 5.5.1.4). Catalysed by myo-inositol-1-phosphate synthase: 104087920, 104096043.
Lactosylceramide <=> Glucosylceramide. Lactosylceramide + H2O <=> Glucosylceramide + D-Galactose (R03355, EC 3.2.1.23). Catalysed by beta-galactosidase: 104097481; beta-galactosidase: 104114898.
Lactosylceramide sulfate <=> Gangliotriaosylceramide-II3 sulfate. Gangliotriaosylceramide-II3 sulfate + H2O <=> Lactosylceramide sulfate + N-Acetyl-D-galactosamine (R12963, EC 3.2.1.52). Catalysed by hexosaminidase: 104097975, 104106462, 104121268.
Glutathione <=> Cys-Gly. Glutathione + H2O <=> Cys-Gly + L-Glutamate (R00494, EC 3.4.19.13). Catalysed by gamma-glutamyltranspeptidase / glutathione hydrolase / leukotriene-C4 hydrolase: 104093031, 104098107.
Cys-Gly <=> Glycine + L-Cysteine. Cys-Gly + H2O <=> L-Cysteine + Glycine (R00899, EC 3.4.11.1, 3.4.11.2). Catalysed by leucyl aminopeptidase: 104107507; aminopeptidase N: 104086458.
Glutathione <=> (5-L-Glutamyl)-L-amino acid. Glutathione + L-Amino acid <=> Cys-Gly + (5-L-Glutamyl)-L-amino acid (R01262, EC 2.3.2.2). Catalysed by gamma-glutamyltranspeptidase / glutathione hydrolase / leukotriene-C4 hydrolase: 104093031, 104098107.
(5-L-Glutamyl)-L-amino acid <=> 5-Oxoproline. (5-L-Glutamyl)-L-amino acid <=> 5-Oxoproline + L-Amino acid (R03749, EC 4.3.2.9). Catalysed by gamma-glutamylcyclotransferase, plant: 104090560, 104105646, 104120800.
Glutathione <=> R-S-Glutathione. RX + Glutathione <=> Halide + R-S-Glutathione (R03522, EC 2.5.1.18). Catalysed by glutathione S-transferase: 104084589, 104088467, 104088606, 104088608, 104088609, 104089771, 104092796, 104094454, 104095052, 104095714, 104095975, 104096189, 104097261, 104099488, 104100645, 104100717, 104100718, 104100719, 104100720, 104102851, 104102879, 104105604, 104106702, 104106797, 104107473, 104107969, 104108670, 104108671, 104109351, 104109352, 104110588, 104111555, 104113891, 104115145, 104115146, 104115229, 104115840, 104116105, 104117446, 104117447, 104117449, 104118853, 104119529, 104119530, 104120470, 104121206, 104121360, 104121438, 108949263; glutathione dehydrogenase/transferase: 104112793, 104114192.
R-S-Glutathione <=> R-S-Cysteinylglycine. R-S-Glutathione + H2O <=> R-S-Cysteinylglycine + L-Glutamate (R03916, EC 2.3.2.2). Catalysed by gamma-glutamyltranspeptidase / glutathione hydrolase / leukotriene-C4 hydrolase: 104093031, 104098107.
R-S-Cysteinylglycine <=> S-Substituted L-cysteine. R-S-Cysteinylglycine + H2O <=> S-Substituted L-cysteine + Glycine (R04951, EC 3.4.11.1, 3.4.11.2). Catalysed by leucyl aminopeptidase: 104107507; aminopeptidase N: 104086458.
Glutathione disulfide <=> Glutathione. 2 Glutathione + NADP+ <=> Glutathione disulfide + NADPH + H+ (R00115, EC 1.8.1.7). Catalysed by glutathione reductase (NADPH): 104097014, 104098100.
Glutathione disulfide <=> Glutathione. Hydrogen peroxide + 2 Glutathione <=> Glutathione disulfide + 2 H2O (R00274, EC 1.11.1.9). Catalysed by glutathione peroxidase: 104088922, 104095051, 104096452, 104100604, 104112464, 104115250.
Glutathione disulfide <=> Glutathione. 2 Glutathione + ROOH <=> Glutathione disulfide + H2O + ROH (R12578, EC 1.11.1.27). Catalysed by peroxiredoxin 6: 104105996.
Paragloboside <=> IV4Gala-nLc4-Cer. UDP-D-galactose + Paragloboside <=> UDP + IV4Gala-nLc4-Cer (R11375, EC 2.4.1.228). Catalysed by lactosylceramide 4-alpha-galactosyltransferase: 104105601, 104115402.
Dolichyl diphosphate <=> Dolichyl phosphate. Dolichyl diphosphate + H2O <=> Dolichyl phosphate + Orthophosphate (R01004, EC 3.6.1.43). Catalysed by dolichyldiphosphatase: 104114665.
Peptide <=> L-Proline. Peptide + H2O <=> L-Proline + Peptide (R00135, EC 3.4.11.5). Catalysed by proline iminopeptidase: 104113488.
Pyridoxal <=> Pyridoxal phosphate. Pyridoxal phosphate + H2O <=> Pyridoxal + Orthophosphate (R00173, EC 3.1.3.74). Catalysed by pyridoxal phosphate phosphatase PHOSPHO2: 104101574, 104107603.
P1,P3-Bis(5'-adenosyl) triphosphate <=> ADP. P1,P3-Bis(5'-adenosyl) triphosphate + H2O <=> ADP + AMP (R00187, EC 3.6.1.29). Catalysed by bis(5'-adenosyl)-triphosphatase: 104119819.
L-Asparagine <=> L-Aspartate. L-Asparagine + H2O <=> L-Aspartate + Ammonia (R00485, EC 3.5.1.1). Catalysed by L-asparaginase / beta-aspartyl-peptidase: 104084639, 104092901, 104121386.
Formamide <=> Ammonia. Formamide + H2O <=> Formate + Ammonia (R00524, EC 3.5.1.49). Catalysed by formamidase: 104109217.
L-Asparagine <=> L-Aspartate. ATP + L-Aspartate + L-Glutamine + H2O <=> AMP + Diphosphate + L-Asparagine + L-Glutamate (R00578, EC 6.3.5.4). Catalysed by asparagine synthase (glutamine-hydrolysing): 104094528, 104108920, 104114069.
ITP <=> IDP. ITP + H2O <=> IDP + Orthophosphate (R00719, EC 3.6.1.5). Catalysed by apyrase: 104109227; apyrase: 104108290, 104110726, 104114034, 104116308.
IDP <=> IMP. IDP + H2O <=> IMP + Orthophosphate (R00961, EC 3.6.1.5). Catalysed by apyrase: 104109227; apyrase: 104108290, 104110726, 104114034, 104116308.
ITP <=> IMP. ITP + H2O <=> IMP + Diphosphate (R00720, EC 3.6.1.66). Catalysed by XTP/dITP diphosphohydrolase: 104090204.
ITP <=> IDP. ATP + IDP <=> ADP + ITP (R00722, EC 2.7.4.6). Catalysed by nucleoside-diphosphate kinase: 104092117, 104094707, 104097525, 104098233, 104101181, 104103456, 104116781.
Ethanol <=> Acetaldehyde. Ethanol + NADP+ <=> Acetaldehyde + NADPH + H+ (R00746, EC 1.1.1.2). Catalysed by alcohol dehydrogenase (NADP+): 104097840, 104108274, 104112826.
Ethanol <=> Acetaldehyde. Ethanol + NAD+ <=> Acetaldehyde + NADH + H+ (R00754, EC 1.1.1.1). Catalysed by alcohol dehydrogenase: 104101051, 104116335; S-(hydroxymethyl)glutathione dehydrogenase / alcohol dehydrogenase: 104100122, 104106353, 104118260, 104119691; alcohol dehydrogenase class-P: 104090195, 104115832.
2-(alpha-Hydroxyethyl)thiamine diphosphate <=> Acetaldehyde. Acetaldehyde + Thiamin diphosphate <=> 2-(alpha-Hydroxyethyl)thiamine diphosphate (R00755, EC 4.1.1.1). Catalysed by pyruvate decarboxylase: 104090753, 104101672, 104114161, 104118788.
Sucrose 6'-phosphate <=> UDP-glucose. UDP-glucose + D-Fructose 6-phosphate <=> UDP + Sucrose 6'-phosphate (R00766, EC 2.4.1.14). Catalysed by sucrose-phosphate synthase: 104095849, 104101876, 104106492, 104110702.
D-Sorbitol <=> D-Fructose. D-Sorbitol + NAD+ <=> D-Fructose + NADH + H+ (R00875, EC 1.1.1.14). Catalysed by L-iditol 2-dehydrogenase: 104101984, 104109358.
Dolichyl phosphate D-mannose <=> GDP-mannose + Dolichyl phosphate. GDP-mannose + Dolichyl phosphate <=> GDP + Dolichyl phosphate D-mannose (R01009, EC 2.4.1.83). Catalysed by dolichol-phosphate mannosyltransferase: 104121318; dolichol phosphate-mannose biosynthesis regulatory protein: 104106902, 104111846; dolichol-phosphate mannosyltransferase subunit 3: 104093019, 104113255.
D-Ribose <=> D-Ribose 5-phosphate. ATP + D-Ribose <=> ADP + D-Ribose 5-phosphate (R01051, EC 2.7.1.15). Catalysed by ribokinase: 104116369.
ADP-ribose <=> D-Ribose 5-phosphate. ADP-ribose + H2O <=> AMP + D-Ribose 5-phosphate (R01054, EC 3.6.1.13, 3.6.1.53). Catalysed by manganese-dependent ADP-ribose/CDP-alcohol diphosphatase: 104099242, 104104495; ADP-ribose/FAD diphosphatase: 104089616.
L-Asparagine <=> 3-Cyano-L-alanine. L-Asparagine <=> 3-Cyano-L-alanine + H2O (R01267, EC 3.5.5.4, 4.2.1.65). Catalysed by beta-cyano-L-alanine hydratase/nitrilase: 104091838, 104099483.
Nicotinamide-beta-riboside <=> Nicotinamide. Nicotinamide-beta-riboside + H2O <=> Nicotinamide + D-Ribose (R01273, EC 3.2.2.3). Catalysed by uridine nucleosidase: 104104013, 104111135, 104113098.
2-Oxosuccinamate <=> Oxaloacetate. 2-Oxosuccinamate + H2O <=> Oxaloacetate + Ammonia (R00348, EC 3.5.1.3). Catalysed by omega-amidase: 104090971, 104101022, 104110846, 104113926.
Phenyllactate <=> Phenylpyruvate. Phenyllactate + NAD+ <=> Phenylpyruvate + NADH + H+ (R01370, EC 1.1.1.237). Catalysed by hydroxyphenylpyruvate reductase: 104089553.
Phenyllactate <=> Phenylpyruvate. Phenyllactate + NADP+ <=> Phenylpyruvate + NADPH + H+ (R01371, EC 1.1.1.237). Catalysed by hydroxyphenylpyruvate reductase: 104089553.
Acyl-[acyl-carrier protein] <=> trans-2,3-Dehydroacyl-[acyl-carrier protein]. Acyl-[acyl-carrier protein] + NADP+ <=> trans-2,3-Dehydroacyl-[acyl-carrier protein] + NADPH + H+ (R01404, EC 1.3.1.10, 1.3.1.-). Catalysed by enoyl-[acyl-carrier protein] reductase I: 104104756, 104109076, 104110523; mitochondrial enoyl-[acyl-carrier protein] reductase / trans-2-enoyl-CoA reductase: 104110007, 104112573, 104112574.
1,4-beta-D-Xylan <=> D-Xylose. D-Xylose + 1,4-beta-D-Xylan <=> 1,4-beta-D-Xylan + H2O (R01433, EC 3.2.1.37). Catalysed by xylan 1,4-beta-xylosidase: 104098163, 104098683, 104105421, 104119105.
D-Xylose <=> D-Xylulose (R01432, EC 5.3.1.5). Catalysed by xylose isomerase: 104101118.
alpha-D-Xylose 1-phosphate <=> UDP-D-xylose. UTP + alpha-D-Xylose 1-phosphate <=> Diphosphate + UDP-D-xylose (R01471, EC 2.7.7.64). Catalysed by UDP-sugar pyrophosphorylase: 104119089.
Deoxycytidine <=> dCMP. dCMP + H2O <=> Deoxycytidine + Orthophosphate (R01664, EC 3.1.3.5, 3.1.3.89). Catalysed by 5'/3'-nucleotidase: 104086340, 104108863, 104109850, 104111622; 5'-deoxynucleotidase: 104103450, 104116891.
Butanoic acid <=> Butanoyl-CoA. ATP + Butanoic acid + CoA <=> AMP + Diphosphate + Butanoyl-CoA (R01176, EC 6.2.1.2). Catalysed by acetate/butyrate---CoA ligase: 104087598, 104111985.
Pyridoxal <=> Pyridoxine. Pyridoxine + NADP+ <=> Pyridoxal + NADPH + H+ (R01708, EC 1.1.1.65). Catalysed by pyridoxine 4-dehydrogenase: 104105258.
Pyridoxal <=> Pyridoxamine. Pyridoxamine + H2O + Oxygen <=> Pyridoxal + Ammonia + Hydrogen peroxide (R01710, EC 1.4.3.5). Catalysed by pyridoxamine 5'-phosphate oxidase: 104112650.
Pyridoxal <=> Pyridoxine. Pyridoxine + Oxygen <=> Pyridoxal + Hydrogen peroxide (R01711, EC 1.4.3.5). Catalysed by pyridoxamine 5'-phosphate oxidase: 104112650.
(R)-S-Lactoylglutathione <=> (R)-Lactate. (R)-S-Lactoylglutathione + H2O <=> Glutathione + (R)-Lactate (R01736, EC 3.1.2.6). Catalysed by hydroxyacylglutathione hydrolase: 104086584, 104096159.
ADP-ribose <=> alpha-D-Ribose 1-phosphate. ADP-ribose + H2O <=> alpha-D-Ribose 1-phosphate + AMP (R01885, EC 3.6.1.21). Catalysed by ADP-sugar diphosphatase: 104084675.
D-Glucosamine <=> D-Glucosamine 6-phosphate. ATP + D-Glucosamine <=> ADP + D-Glucosamine 6-phosphate (R01961, EC 2.7.1.1). Catalysed by hexokinase: 104097075, 104100202, 104100898, 104113874, 104114026, 104117042.
(S)-Limonene <=> Geranyl diphosphate. Geranyl diphosphate <=> (S)-Limonene + Diphosphate (R02013, EC 4.2.3.16). Catalysed by (-)-camphene/tricyclene/(4S)-limonene/myrcene synthase: 104090536.
Imidazole-4-acetaldehyde <=> Imidazole-4-acetate. Imidazole-4-acetaldehyde + NAD+ + H2O <=> Imidazole-4-acetate + NADH + H+ (R04065, EC 1.2.1.3). Catalysed by aldehyde dehydrogenase (NAD+): 104087371, 104089966, 104095555, 104105620, 104109643; aldehyde dehydrogenase family 7 member A1: 104107938.
5alpha-Pregnane-3,20-dione <=> Progesterone. 5alpha-Pregnane-3,20-dione + NADP+ <=> Progesterone + NADPH + H+ (R02208, EC 1.3.1.22). Catalysed by 3-oxo-5-alpha-steroid 4-dehydrogenase 3 / polyprenol reductase: 104117912.
Arachidonate <=> Phosphatidylcholine. Phosphatidylcholine + H2O <=> 1-Acyl-sn-glycero-3-phosphocholine + Arachidonate (R01317, EC 3.1.1.4). Catalysed by secretory phospholipase A2: 104091228; TAG lipase / steryl ester hydrolase / phospholipase A2 / LPA acyltransferase: 104085578, 104091702.
Nicotinamide-beta-riboside <=> Nicotinamide D-ribonucleotide. Nicotinamide D-ribonucleotide + H2O <=> Nicotinamide-beta-riboside + Orthophosphate (R02323, EC 3.1.3.5, 3.1.3.-). Catalysed by 5'/3'-nucleotidase: 104086340, 104108863, 104109850, 104111622; pyrimidine and pyridine-specific 5'-nucleotidase: 104096325.
Nicotinamide D-ribonucleotide <=> NAD+. NAD+ + H2O <=> AMP + Nicotinamide D-ribonucleotide (R00103, EC 3.6.1.22, 3.6.1.9). Catalysed by ectonucleotide pyrophosphatase/phosphodiesterase family member 1/3: 104094337; NAD+ diphosphatase: 104091697.
Nicotinamide D-ribonucleotide <=> NAD+. ATP + Nicotinamide D-ribonucleotide <=> Diphosphate + NAD+ (R00137, EC 2.7.7.1, 2.7.7.18). Catalysed by nicotinamide mononucleotide adenylyltransferase: 104110663.
Deoxycytidine <=> Deoxyuridine. Deoxycytidine + H2O <=> Deoxyuridine + Ammonia (R02485, EC 3.5.4.5). Catalysed by cytidine deaminase: 104098675.
Deoxyuridine <=> dUMP. ATP + Deoxyuridine <=> ADP + dUMP (R02099, EC 2.7.1.21). Catalysed by thymidine kinase: 104085545, 104101172.
Deoxyuridine <=> dUMP. dUMP + H2O <=> Deoxyuridine + Orthophosphate (R02102, EC 3.1.3.5, 3.1.3.89). Catalysed by 5'/3'-nucleotidase: 104086340, 104108863, 104109850, 104111622; 5'-deoxynucleotidase: 104103450, 104116891.
Cinnamaldehyde <=> Cinnamoyl-CoA. Cinnamaldehyde + CoA + NADP+ <=> Cinnamoyl-CoA + NADPH + H+ (R02506, EC 1.2.1.44). Catalysed by cinnamoyl-CoA reductase: 104090926, 104121164.
Cinnamoyl-CoA <=> trans-Cinnamate. ATP + trans-Cinnamate + CoA <=> AMP + Diphosphate + Cinnamoyl-CoA (R02255, EC 6.2.1.12). Catalysed by 4-coumarate--CoA ligase: 104091892, 104098370, 104098635, 104101623, 104103518, 104107247, 104110418, 104111197, 104117423, 104118040, 104120297.
(R)-S-Lactoylglutathione <=> Methylglyoxal. (R)-S-Lactoylglutathione <=> Glutathione + Methylglyoxal (R02530, EC 4.4.1.5). Catalysed by lactoylglutathione lyase: 104092285, 104096102, 104096125, 104098182, 104116040.
Prostaglandin F2alpha <=> Prostaglandin E2. Prostaglandin F2alpha + NADP+ <=> Prostaglandin E2 + NADPH + H+ (R02581, EC 1.1.1.184, 1.1.1.189). Catalysed by carbonyl reductase 1: 104092916, 104099524, 104101805, 104106235.
Prostaglandin E2 <=> Prostaglandin H2. Prostaglandin H2 <=> Prostaglandin E2 (R02265, EC 5.3.99.3). Catalysed by microsomal prostaglandin-E synthase 2: 104086822; cytosolic prostaglandin-E synthase: 104084591, 104099631.
N-Trimethyl-2-aminoethylphosphonate <=> CMP-N-trimethyl-2-aminoethylphosphonate. CTP + N-Trimethyl-2-aminoethylphosphonate <=> Diphosphate + CMP-N-trimethyl-2-aminoethylphosphonate (R02590, EC 2.7.7.15). Catalysed by choline-phosphate cytidylyltransferase: 104099025, 104113671.
beta-D-Fructose 2,6-bisphosphate <=> beta-D-Fructose 6-phosphate. beta-D-Fructose 2,6-bisphosphate + H2O <=> beta-D-Fructose 6-phosphate + Orthophosphate (R02731, EC 3.1.3.46). Catalysed by 6-phosphofructo-2-kinase / fructose-2,6-biphosphatase 3: 104108925.
beta-D-Fructose 6-phosphate <=> alpha-D-Glucose 6-phosphate. alpha-D-Glucose 6-phosphate <=> beta-D-Fructose 6-phosphate (R02740, EC 5.3.1.9). Catalysed by glucose-6-phosphate isomerase: 104086554, 104094583.
2-Deoxy-D-ribose 5-phosphate <=> Deoxyribose. 2-Deoxy-D-ribose 5-phosphate + ADP <=> Deoxyribose + ATP (R02750, EC 2.7.1.15). Catalysed by ribokinase: 104116369.
3-Oxoacyl-[acyl-carrier protein] <=> (3R)-3-Hydroxyacyl-[acyl-carrier protein]. (3R)-3-Hydroxyacyl-[acyl-carrier protein] + NADP+ <=> 3-Oxoacyl-[acyl-carrier protein] + NADPH + H+ (R02767, EC 1.1.1.100). Catalysed by 3-oxoacyl-[acyl-carrier protein] reductase: 104094870, 104104020, 104107234, 104108676, 104109083.
(3R)-3-Hydroxyacyl-[acyl-carrier protein] <=> trans-2,3-Dehydroacyl-[acyl-carrier protein]. (3R)-3-Hydroxyacyl-[acyl-carrier protein] <=> trans-2,3-Dehydroacyl-[acyl-carrier protein] + H2O (R10208, EC 4.2.1.59). Catalysed by 3-hydroxyacyl-[acyl-carrier-protein] dehydratase: 104096705, 104106427.
UDPMurNAc(oyl-L-Ala-D-gamma-Glu-L-Lys-D-Ala-D-Ala) <=> MurAc(oyl-L-Ala-D-gamma-Glu-L-Lys-D-Ala-D-Ala)-diphospho-undecaprenol. UDPMurNAc(oyl-L-Ala-D-gamma-Glu-L-Lys-D-Ala-D-Ala) + di-trans,poly-cis-Undecaprenyl phosphate <=> UMP + MurAc(oyl-L-Ala-D-gamma-Glu-L-Lys-D-Ala-D-Ala)-diphospho-undecaprenol (R05629, EC 2.7.8.13). Catalysed by phospho-N-acetylmuramoyl-pentapeptide-transferase: 104096435.
MurAc(oyl-L-Ala-D-gamma-Glu-L-Lys-D-Ala-D-Ala)-diphospho-undecaprenol <=> Undecaprenyl-diphospho-N-acetylmuramoyl-(N-acetylglucosamine)-L-alanyl-gamma-D-glutamyl-L-lysyl-D-alanyl-D-alanine. MurAc(oyl-L-Ala-D-gamma-Glu-L-Lys-D-Ala-D-Ala)-diphospho-undecaprenol + UDP-N-acetyl-alpha-D-glucosamine <=> Undecaprenyl-diphospho-N-acetylmuramoyl-(N-acetylglucosamine)-L-alanyl-gamma-D-glutamyl-L-lysyl-D-alanyl-D-alanine + UDP (R05662, EC 2.4.1.227). Catalysed by UDP-N-acetylglucosamine--N-acetylmuramyl-(pentapeptide) pyrophosphoryl-undecaprenol N-acetylglucosamine transferase: 104101296.
XTP <=> Xanthosine 5'-phosphate. XTP + H2O <=> Xanthosine 5'-phosphate + Diphosphate (R02720, EC 3.6.1.66). Catalysed by XTP/dITP diphosphohydrolase: 104090204.
Tropine <=> Tropinone. Tropine + NADP+ <=> Tropinone + NADPH + H+ (R02832, EC 1.1.1.206). Catalysed by tropinone reductase I: 104094669, 104095639, 104098055, 104105335, 104113256, 104114229, 104114688, 104120370.
Pantetheine <=> Pantetheine 4'-phosphate. ATP + Pantetheine <=> ADP + Pantetheine 4'-phosphate (R02971, EC 2.7.1.33). Catalysed by type II pantothenate kinase: 104112762.
Leukotriene B4 <=> Leukotriene A4. Leukotriene A4 + H2O <=> Leukotriene B4 (R03057, EC 3.3.2.6). Catalysed by leukotriene-A4 hydrolase: 104088892, 104105115.
3-Mercaptolactate <=> Mercaptopyruvate. 3-Mercaptolactate + NAD+ <=> Mercaptopyruvate + NADH + H+ (R03104, EC 1.1.1.27). Catalysed by L-lactate dehydrogenase: 104094615, 104097700, 104114931.
Kaempferol <=> Dihydrokaempferol. Dihydrokaempferol + 2-Oxoglutarate + Oxygen <=> Kaempferol + Succinate + CO2 + H2O (R03126, EC 1.14.20.6). Catalysed by flavonol synthase: 104101386.
4-Trimethylammoniobutanal <=> 4-Trimethylammoniobutanoate. 4-Trimethylammoniobutanal + NAD+ + H2O <=> 4-Trimethylammoniobutanoate + NADH + H+ (R03283, EC 1.2.1.3). Catalysed by aldehyde dehydrogenase (NAD+): 104087371, 104089966, 104095555, 104105620, 104109643; aldehyde dehydrogenase family 7 member A1: 104107938.
(R)-3-(4-Hydroxyphenyl)lactate <=> 3-(4-Hydroxyphenyl)pyruvate. (R)-3-(4-Hydroxyphenyl)lactate + NAD+ <=> 3-(4-Hydroxyphenyl)pyruvate + NADH + H+ (R03337, EC 1.1.1.237). Catalysed by hydroxyphenylpyruvate reductase: 104089553.
(R)-3-(4-Hydroxyphenyl)lactate <=> 3-(4-Hydroxyphenyl)pyruvate. (R)-3-(4-Hydroxyphenyl)lactate + NADP+ <=> 3-(4-Hydroxyphenyl)pyruvate + NADPH + H+ (R03339, EC 1.1.1.237). Catalysed by hydroxyphenylpyruvate reductase: 104089553.
(R)-3-(3,4-Dihydroxyphenyl)lactate <=> 3-(3,4-Dihydroxyphenyl)pyruvate. (R)-3-(3,4-Dihydroxyphenyl)lactate + NAD+ <=> 3-(3,4-Dihydroxyphenyl)pyruvate + NADH + H+ (R03373, EC 1.1.1.237). Catalysed by hydroxyphenylpyruvate reductase: 104089553.
1D-myo-Inositol 3,4,5,6-tetrakisphosphate <=> 1D-myo-Inositol 1,3,4,5,6-pentakisphosphate. ATP + 1D-myo-Inositol 3,4,5,6-tetrakisphosphate <=> ADP + 1D-myo-Inositol 1,3,4,5,6-pentakisphosphate (R03479, EC 2.7.1.134). Catalysed by inositol-1,3,4-trisphosphate 5/6-kinase / inositol-tetrakisphosphate 1-kinase: 104091977, 104106303, 104108064, 104114013, 104117581, 104119291.
2-Hydroxyglutarate <=> 2-Oxoglutarate. 2-Hydroxyglutarate + FAD <=> 2-Oxoglutarate + FADH2 (R03534, EC 1.1.99.2). Catalysed by 2-hydroxyglutarate dehydrogenase: 104092698.
3'-AMP <=> Adenosine. 3'-AMP + H2O <=> Adenosine + Orthophosphate (R01562, EC 3.1.3.6). Catalysed by 5'/3'-nucleotidase: 104086340, 104108863, 104109850, 104111622.
3'-UMP <=> Uridine. 3'-UMP + H2O <=> Uridine + Orthophosphate (R01877, EC 3.1.3.6). Catalysed by 5'/3'-nucleotidase: 104086340, 104108863, 104109850, 104111622.
Cyanate <=> Carbamate. Cyanate + H+ + HCO3- <=> CO2 + Carbamate (R03546, EC 4.2.1.104). Catalysed by cyanate lyase: 104084483, 108943190.
Carbamate <=> Carbamoyl phosphate. ATP + Carbamate <=> ADP + Carbamoyl phosphate (R01395, EC 6.3.5.5). Catalysed by carbamoyl-phosphate synthase large subunit: 104088841; carbamoyl-phosphate synthase small subunit: 104103847.
L-Selenocysteine <=> L-Alanine + Hydrogen selenide. L-Selenocysteine + Reduced acceptor <=> Hydrogen selenide + L-Alanine + Acceptor (R03599, EC 4.4.1.16). Catalysed by cysteine desulfurase / selenocysteine lyase: 104094395.
(9Z,11E)-(13S)-13-Hydroperoxyoctadeca-9,11-dienoic acid <=> Linoleate. Linoleate + Oxygen <=> (9Z,11E)-(13S)-13-Hydroperoxyoctadeca-9,11-dienoic acid (R03626, EC 1.13.11.12). Catalysed by lipoxygenase: 104086420, 104086421, 104099694, 104100503, 104104553, 104110911.
Linoleate <=> Phosphatidylcholine. Phosphatidylcholine + H2O <=> 1-Acyl-sn-glycero-3-phosphocholine + Linoleate (R07064, EC 3.1.1.4). Catalysed by secretory phospholipase A2: 104091228; TAG lipase / steryl ester hydrolase / phospholipase A2 / LPA acyltransferase: 104085578, 104091702.
Glutaminyl-tRNA <=> L-Glutamine. ATP + L-Glutamine + tRNA(Gln) <=> AMP + Diphosphate + Glutaminyl-tRNA (R03652, EC 6.1.1.18). Catalysed by glutaminyl-tRNA synthetase: 104116975.
Aminoacetone <=> Methylglyoxal. Aminoacetone + H2O + Oxygen <=> Methylglyoxal + Ammonia + Hydrogen peroxide (R02529, EC 1.4.3.21). Catalysed by primary-amine oxidase: 104090200, 104092056, 104092059, 104096221, 104100798, 104107599, 104110987.
Phylloquinone <=> Phylloquinol. Phylloquinone + NADH + H+ <=> Phylloquinol + NAD+ (R03816, EC 1.6.5.2). Catalysed by NAD(P)H dehydrogenase (quinone): 104088807, 104090061, 104100337, 104117508, 104119438, 104119452.
Tryparedoxin <=> Tryparedoxin disulfide. 2'-Deoxyribonucleoside diphosphate + Tryparedoxin disulfide + H2O <=> Ribonucleoside diphosphate + Tryparedoxin (R08363, EC 1.17.4.1). Catalysed by ribonucleoside-diphosphate reductase subunit M1: 104091603, 104111756; ribonucleoside-diphosphate reductase subunit M2: 104112191.
Protein lysine <=> Protein N6-methyl-L-lysine. Protein lysine + S-Adenosyl-L-methionine <=> Protein N6-methyl-L-lysine + S-Adenosyl-L-homocysteine (R03875, EC 2.1.1.354, 2.1.1.355, 2.1.1.356, 2.1.1.357, 2.1.1.368, 2.1.1.369, 2.1.1.60). Catalysed by [histone H3]-lysine9 N-trimethyltransferase EHMT: 104084631, 104090127, 104095270, 104117537; [histone H3]-lysine4/36 N-trimethyltransferase SMYD: 104110343; [histone H3]-lysine27 N-trimethyltransferase EZH2: 104099615; [histone H3]-lysine36 N-dimethyltransferase SETMAR: 104094423; calmodulin-lysine N-methyltransferase: 104101880; [histone H3]-lysine4 N-trimethyltransferase ATXR3: 104115729; [histone H3]-lysine9 N-dimethyltransferase: 104089131, 104119054; [histone H3]-lysine27 N-methyltransferase: 104093644, 104102104, 104109469.
Protein N6-methyl-L-lysine <=> Protein N6,N6-dimethyl-L-lysine. S-Adenosyl-L-methionine + Protein N6-methyl-L-lysine <=> S-Adenosyl-L-homocysteine + Protein N6,N6-dimethyl-L-lysine (R04866, EC 2.1.1.354, 2.1.1.355, 2.1.1.356, 2.1.1.357, 2.1.1.368, 2.1.1.60). Catalysed by [histone H3]-lysine9 N-trimethyltransferase EHMT: 104084631, 104090127, 104095270, 104117537; [histone H3]-lysine4/36 N-trimethyltransferase SMYD: 104110343; [histone H3]-lysine27 N-trimethyltransferase EZH2: 104099615; [histone H3]-lysine36 N-dimethyltransferase SETMAR: 104094423; calmodulin-lysine N-methyltransferase: 104101880; [histone H3]-lysine4 N-trimethyltransferase ATXR3: 104115729; [histone H3]-lysine9 N-dimethyltransferase: 104089131, 104119054.
Protein N6,N6-dimethyl-L-lysine <=> Protein N6,N6,N6-trimethyl-L-lysine. S-Adenosyl-L-methionine + Protein N6,N6-dimethyl-L-lysine <=> S-Adenosyl-L-homocysteine + Protein N6,N6,N6-trimethyl-L-lysine (R04867, EC 2.1.1.354, 2.1.1.355, 2.1.1.356, 2.1.1.60). Catalysed by [histone H3]-lysine9 N-trimethyltransferase EHMT: 104084631, 104090127, 104095270, 104117537; [histone H3]-lysine4/36 N-trimethyltransferase SMYD: 104110343; [histone H3]-lysine27 N-trimethyltransferase EZH2: 104099615; calmodulin-lysine N-methyltransferase: 104101880; [histone H3]-lysine4 N-trimethyltransferase ATXR3: 104115729.
Glutaminyl-tRNA <=> L-Glutamyl-tRNA(Gln). Glutaminyl-tRNA + L-Glutamate + Orthophosphate + ADP <=> L-Glutamyl-tRNA(Gln) + L-Glutamine + ATP + H2O (R03905, EC 6.3.5.7). Catalysed by aspartyl-tRNA(Asn)/glutamyl-tRNA(Gln) amidotransferase subunit A: 104093938, 104108611; aspartyl-tRNA(Asn)/glutamyl-tRNA(Gln) amidotransferase subunit B: 104086479; aspartyl-tRNA(Asn)/glutamyl-tRNA(Gln) amidotransferase subunit C: 104097880.
1,4-beta-D-Xylan <=> UDP-D-xylose. UDP-D-xylose + 1,4-beta-D-Xylan <=> UDP + 1,4-beta-D-Xylan (R03928, EC 2.4.2.24). Catalysed by 1,4-beta-D-xylan synthase: 104111208.
3'-CMP <=> Cytidine. 3'-CMP + H2O <=> Cytidine + Orthophosphate (R02370, EC 3.1.3.6). Catalysed by 5'/3'-nucleotidase: 104086340, 104108863, 104109850, 104111622.
3-Hydroxyisovaleryl-CoA <=> 3-Methylcrotonyl-CoA. 3-Hydroxyisovaleryl-CoA <=> 3-Methylcrotonyl-CoA + H2O (R04137, EC 4.2.1.17). Catalysed by enoyl-CoA hydratase: 104110431.
Globoside <=> alpha-D-Galactosyl-(1->4)-beta-D-galactosyl-(1->4)-beta-D-glucosyl-(1<->1)-ceramide. alpha-D-Galactosyl-(1->4)-beta-D-galactosyl-(1->4)-beta-D-glucosyl-(1<->1)-ceramide + N-Acetyl-D-galactosamine <=> Globoside + H2O (R04184, EC 3.2.1.52). Catalysed by hexosaminidase: 104097975, 104106462, 104121268.
alpha-D-Galactosyl-(1->4)-beta-D-galactosyl-(1->4)-beta-D-glucosyl-(1<->1)-ceramide <=> Lactosylceramide. alpha-D-Galactosyl-(1->4)-beta-D-galactosyl-(1->4)-beta-D-glucosyl-(1<->1)-ceramide + H2O <=> D-Galactose + Lactosylceramide (R03618, EC 3.2.1.22). Catalysed by alpha-galactosidase: 104099977, 104101180, 104113796, 104113799.
(2S,3S)-3-Hydroxy-2-methylbutanoyl-CoA <=> 2-Methylbut-2-enoyl-CoA. (2S,3S)-3-Hydroxy-2-methylbutanoyl-CoA <=> 2-Methylbut-2-enoyl-CoA + H2O (R04204, EC 4.2.1.17). Catalysed by enoyl-CoA hydratase: 104110431.
2-Methylbut-2-enoyl-CoA <=> (S)-2-Methylbutanoyl-CoA. (S)-2-Methylbutanoyl-CoA + Acceptor <=> 2-Methylbut-2-enoyl-CoA + Reduced acceptor (R03172, EC 1.3.8.7). Catalysed by acyl-CoA dehydrogenase: 104108785.
2-Aminoethylphosphonate <=> CMP-2-aminoethylphosphonate. CTP + 2-Aminoethylphosphonate <=> Diphosphate + CMP-2-aminoethylphosphonate (R04247, EC 2.7.7.14). Catalysed by ethanolamine-phosphate cytidylyltransferase: 104100556, 104108976, 104117309.
CMP-2-aminoethylphosphonate <=> Diacylglyceryl-2-aminoethylphosphonate. CMP-2-aminoethylphosphonate + 1,2-Diacyl-sn-glycerol <=> CMP + Diacylglyceryl-2-aminoethylphosphonate (R04920, EC 2.7.8.1). Catalysed by ethanolaminephosphotransferase: 104096530.
O-1-Alk-1-enyl-2-acyl-sn-glycero-3-phosphoethanolamine <=> 1-Alkenyl-2-acylglycerol. O-1-Alk-1-enyl-2-acyl-sn-glycero-3-phosphoethanolamine + H2O <=> 1-Alkenyl-2-acylglycerol + Ethanolamine phosphate (R07381, EC 3.1.4.3). Catalysed by phospholipase C: 104095130, 104104755, 104112696, 104112846, 104120327.
O-1-Alk-1-enyl-2-acyl-sn-glycero-3-phosphoethanolamine <=> 1-Alkenyl-2-acylglycerol. O-1-Alk-1-enyl-2-acyl-sn-glycero-3-phosphoethanolamine + CMP <=> 1-Alkenyl-2-acylglycerol + CDP-ethanolamine (R07384, EC 2.7.8.1). Catalysed by ethanolaminephosphotransferase: 104096530.
O-1-Alk-1-enyl-2-acyl-sn-glycero-3-phosphoethanolamine <=> 2-Acyl-1-(1-alkenyl)-sn-glycero-3-phosphate. O-1-Alk-1-enyl-2-acyl-sn-glycero-3-phosphoethanolamine + H2O <=> 2-Acyl-1-(1-alkenyl)-sn-glycero-3-phosphate + Ethanolamine (R07385, EC 3.1.4.4). Catalysed by phospholipase D1/2: 104089914, 104091055, 104093145, 104095351, 104096027, 104097890, 104098264, 104099166, 104106503, 104107587, 104111801, 104111943, 104114692, 104116520, 104117916; phospholipase D3/4: 104096100.
Phosphatidylinositol-3,4,5-trisphosphate <=> 1-Phosphatidyl-D-myo-inositol 4,5-bisphosphate. Phosphatidylinositol-3,4,5-trisphosphate + H2O <=> 1-Phosphatidyl-D-myo-inositol 4,5-bisphosphate + Orthophosphate (R04513, EC 3.1.3.67). Catalysed by phosphatidylinositol-3,4,5-trisphosphate 3-phosphatase and dual-specificity protein phosphatase PTEN: 104101113, 104101904, 104111597.
D-Galactosyl-N-acetyl-D-galactosaminyl-(N-acetylneuraminyl)-D-galactosyl-D-glucosylceramide <=> N-Acetyl-D-galactosaminyl-(N-acetylneuraminyl)-D-galactosyl-D-glucosylceramide. D-Galactosyl-N-acetyl-D-galactosaminyl-(N-acetylneuraminyl)-D-galactosyl-D-glucosylceramide + H2O <=> N-Acetyl-D-galactosaminyl-(N-acetylneuraminyl)-D-galactosyl-D-glucosylceramide + D-Galactose (R04633, EC 3.2.1.23). Catalysed by beta-galactosidase: 104114898.
N-Acetyl-D-galactosaminyl-(N-acetylneuraminyl)-D-galactosyl-D-glucosylceramide <=> GM3. N-Acetyl-D-galactosaminyl-(N-acetylneuraminyl)-D-galactosyl-D-glucosylceramide + H2O <=> GM3 + N-Acetyl-D-galactosamine (R04586, EC 3.2.1.52). Catalysed by hexosaminidase: 104097975, 104106462, 104121268.
5-Hydroxyindoleacetaldehyde <=> 5-Hydroxyindoleacetate. 5-Hydroxyindoleacetaldehyde + NAD+ + H2O <=> 5-Hydroxyindoleacetate + H+ + NADH (R04903, EC 1.2.1.3). Catalysed by aldehyde dehydrogenase (NAD+): 104087371, 104089966, 104095555, 104105620, 104109643; aldehyde dehydrogenase family 7 member A1: 104107938.

This pathway is Metabolic pathways - Nicotiana tomentosiformis.
KEGG pathway nto01100
